Cysteine and methionine metabolism in Bifidobacteriaceae bacterium NR016
Subsystem of 2026093.4 (emmamglass/bacterialvaginosis_interactions), a genome-scale metabolic model of Bifidobacteriaceae bacterium NR016. It holds 20 reactions and 24 genes.
The model file names no subsystems; reactions are grouped by the subsystem or pathway that their identifiers have in BiGG, VMH, KEGG or MetaCyc, so a group may be only a fragment of its pathway.
The model names genes by KEGG entries, such as mpl:Mpal_1220. These are probably homologs, not this organism's own genes.

1. Serine Acetyltransferase (rxn27109_c), EC 2.3.1.30
   L-Serine + Acetyl-CoA <-> CoA + O-Acetyl-L-serine  (cytosol)
   Genes: mpl:Mpal_1220 or gvg:HMPREF0421_21032

2. Cysteine Synthase (rxn32343_c), EC 2.5.1.47, 2.5.1.65
   H2S + O-Acetyl-L-serine -> Acetate + L-Cysteine  (cytosol)
   Genes: gva:HMPREF0424_0549 or pfla:Pflav_073950

3. CGT (rxn34671_c), EC 2.6.1.1, 2.6.1.3
   Mercaptopyruvate + L-Glutamate <-> 2-Oxoglutarate + L-Cysteine  (cytosol)
   Genes: gva:HMPREF0424_1220

4. L-Cysteate:2-oxoglutarate aminotransferase (rxn33740_c), EC 2.6.1.1
   L-Cysteate + 2-Oxoglutarate <-> 3-Sulfopyruvate + L-Glutamate  (cytosol)
   Genes: gva:HMPREF0424_1220

5. 3-Sulfino-L-Alanine:2-Oxoglutarate Aminotransferase (rxn33295_c), EC 2.6.1.1
   3-Sulfinoalanine + 2-Oxoglutarate <-> 3-Sulfinopyruvate + L-Glutamate  (cytosol)
   Genes: gva:HMPREF0424_1220

6. (R)-2-hydroxyacid:NAD+ oxidoreductase (rxn04934_c), EC 1.1.1.272, 1.1.1.337
   (2R)-3-Sulfolactate + NAD <-> NADH + H+ + 3-Sulfopyruvate  (cytosol)
   Genes: gva:HMPREF0424_0584

7. Homoserine O-Succinyltransferase (rxn33981_c), EC 2.3.1.46
   Succinyl-CoA + L-Homoserine -> O-Succinyl-L-homoserine + CoA  (cytosol)
   Genes: gva:HMPREF0424_0141

8. Acetyl-CoA:L-homoserine O-acetyltransferase (rxn01303_c), EC 2.3.1.31
   Acetyl-CoA + L-Homoserine -> O-Acetyl-L-homoserine + CoA  (cytosol)
   Genes: gva:HMPREF0424_0141

9. O-Acetyl-L-Homoserine:Hydrogen Sulfide S-(3-Amino-3-Carboxypropyl)Transferase (rxn35281_c), EC 2.5.1.49, 4.2.99.10
   H2S + O-Acetyl-L-homoserine -> Acetate + Homocysteine  (cytosol)
   Genes: gva:HMPREF0424_0640

10. 5-Methyltetrahydrofolate:L-homocysteine S-methyltransferase (rxn35345_c), EC 2.1.1.13
   5-Methyltetrahydrofolate + Homocysteine <-> L-Methionine + Tetrahydrofolate  (cytosol)
   Genes: daa:AKL17_2636

11. Methionine Adenosyltransferase (rxn28979_c), EC 2.5.1.6
   H2O + ATP + L-Methionine -> Phosphate + PPi + S-Adenosyl-L-methionine + H+  (cytosol)
   Genes: gva:HMPREF0424_0913 or geq:CG018_04705

12. DNA (cytosine-5-)-methyltransferase (rxn35283_c), EC 2.1.1.37
   S-Adenosyl-L-methionine + DNA cytosine <-> S-Adenosyl-homocysteine + DNA 5-methylcytosine + H+  (cytosol)
   Genes: gle:CJD39_08640 or rto:RTO_14860 or scg:SCI_1243 or selo:AXE86_05950 or mani:DP067_03585 or ank:AnaeK_3948 or gva:HMPREF0424_0535

13. S-Adenosyl-L-homocysteine homocysteinylribohydrolase (rxn00143_c), EC 3.2.2.9
   H2O + S-Adenosyl-homocysteine <-> S-Ribosylhomocysteine + Adenine  (cytosol)
   Genes: gva:HMPREF0424_0220

14. 5'-methylthioadenosine nucleosidase (rxn30734_c), EC 3.2.2.16, 3.2.2.9
   H2O + 5-Methylthioadenosine <-> 5-Methylthio-D-ribose + Adenine  (cytosol)
   Genes: gva:HMPREF0424_0220

15. S-(5-deoxy-D-ribos-5-yl)-L-homocysteine homocysteine-lyase[(4S)-4,5-dihydroxypentan-2,3-dione-forming] (rxn14169_c), EC 4.4.1.21
   S-Ribosylhomocysteine -> N-(3-Oxododecanoyl)homoserine lactone + Homocysteine  (cytosol)
   Genes: gva:HMPREF0424_1054

16. 5-Methyltetrahydropteroyltriglutamate---Homocysteine S-Methyltransferase (rxn35284_c), EC 2.1.1.14
   Homocysteine + 5-Methyltetrahydropteroyltri-L-glutamate -> L-Methionine + Tetrahydropteroyltri-L-glutamate  (cytosol)
   Genes: gva:HMPREF0424_0934

17. L-Serine hydro-lyase (deaminating) (rxn00426_c), EC 4.3.1.17
   L-Serine <-> Dehydroalanine + H2O  (cytosol)
   Genes: gva:HMPREF0424_0569

18. 3-Mercaptolactate:NAD+ oxidoreductase (rxn02228_c), EC 1.1.1.27
   3-Mercaptolactate + NAD <-> NADH + H+ + Mercaptopyruvate  (cytosol)
   Genes: gva:HMPREF0424_0663

19. Putrescine Aminopropyltransferase (rxn28988_c), EC 2.5.1.16
   Putrescine + S-Adenosylmethioninamine <-> 5-Methylthioadenosine + Spermidine + H+  (cytosol)
   Genes: dat:HRM2_06250

20. S-Adenosylmethioninamine:Spermidine 3-Aminopropyltransferase (rxn34576_c), EC 2.5.1.16, 2.5.1.22
   Spermine + H+ + 5-Methylthioadenosine <-> Spermidine + S-Adenosylmethioninamine  (cytosol)
   Genes: dat:HRM2_06250